1496.5991.PATRIC.KEGGprot.bhi (csbl/cdifficile_diet_interactions): Selenocompound metabolism
Organism: an organism or community that the file does not name
8 reactions and 26 genes.
The model file names no subsystems; reactions are grouped by the subsystem or pathway that their identifiers have in BiGG, VMH, KEGG or MetaCyc, so a group may be only a fragment of its pathway.
Gene identifiers with a prefix, such as fpe:Ferpe_0257, appear to be sequence matches in KEGG and can belong to other species.

- Selenocystathionine + H2O <-> Selenohomocysteine + NH3 + Pyruvate in the cytosol. Selenocystathionine L-homocysteine-lyase (deaminating) (EC 4.4.1.8), encoded by fpe:Ferpe_0257 or cdf:CD630_34410 or cdf:CD630_27330 or cdc:CD196_2330 or cdf:CD630_26960 or cdc:CD196_1806 or cdc:CD196_2817.
- 5-Methyltetrahydropteroyltri-L-glutamate + Selenohomocysteine <-> Tetrahydropteroyltri-L-glutamate + Selenomethionine in the cytosol. 5-methyltetrahydropteroyltri-L-glutamate:L-selenohomocysteine Se-methyltransferase (EC 2.1.1.13, 2.1.1.14), encoded by eel:EUBELI_01383 or cdf:CD630_35960.
- Selenomethionine + H2O <-> Methaneselenol + NH3 + 2-Oxobutyrate in the cytosol. Selenomethionine methanethiol-lyase (deaminating) (EC 4.4.1.1, 4.4.1.11), encoded by cdf:CD630_35770 or cbi:CLJ_B0032.
- Methylselenic acid + 2 NADPH + 3 H+ <-> Methaneselenol + 2 H2O + 2 NADP in the cytosol. methaneselenol:NADP+ oxidoreductase (EC 1.8.1.9), encoded by cdf:CD630_23560 or mcht:MCHIJ_41150 or mkr:MKOR_10210 or pdc:CDIF630_01876 or chy:CHY_0560 or cdf:CD630_21170.
- Selenite + 3 NADPH + 4 H+ <-> Selenide + 3 H2O + 3 NADP in the cytosol. Hydrogen selenide:NADP+ oxidoreductase (EC 1.8.1.-, 1.8.1.9), encoded by cdf:CD630_23560 or mcht:MCHIJ_41150 or mkr:MKOR_10210 or pdc:CDIF630_01876 or chy:CHY_0560 or cdf:CD630_21170.
- H2O + ATP + Selenide <-> Phosphate + AMP + H+ + Selenophosphate in the cytosol. Selenide,Water Dikinase (EC 2.7.9.3), encoded by cdf:CD630_24960.
- Selenophosphate + L-Seryl-tRNA(Sec) <-> L-Selenocysteinyl-tRNA(Sec) + Phosphate + 2 H+ in the cytosol. Selenocysteine synthase (EC 2.9.1.1), encoded by pdc:CDIF630_02742 or yfr:AW19_2793.
- Selenate + ATP <-> Adenylylselenate + PPi in the cytosol. ATP:selenate adenylyltransferase (EC 2.7.7.4), encoded by ebi:EbC_35320 or azz:DEW08_13305 or age:AA314_06455 or siw:GH266_22410 or dvn:HQ394_03370 or cace:CACET_c13400.